Model Exported from COBRA Toolbox (segrelab/Prochlorococcus_Model): Thiamine metabolism
Organism: Prochlorococcus marinus subsp. pastoris str. CCMP1986
12 reactions and 7 genes.

reaction | equation | compartment | EC | gene rule | PMID
R02133: Thiamin hydrolase | H2O + Thiamine => H+ + 4-Amino-5-hydroxymethyl-2-methylpyrimidine + 5-(2-Hydroxyethyl)-4-methylthiazole | cytoplasm | - | COBRAProtein143 | -
R03471: ATP:4-amino-5-hydroxymethyl-2-methylpyrimidine 5-phosphotransferase | ATP + 4-Amino-5-hydroxymethyl-2-methylpyrimidine => ADP + 4-Amino-2-methyl-5-phosphomethylpyrimidine | cytoplasm | - | COBRAProtein431 and COBRAProtein144 | -
R04509: ATP:4-amino-2-methyl-5-phosphomethylpyrimidine phosphotransferase | ATP + 4-Amino-2-methyl-5-phosphomethylpyrimidine => ADP + 2-Methyl-4-amino-5-hydroxymethylpyrimidine diphosphate | cytoplasm | - | COBRAProtein431 and COBRAProtein144 and COBRAProtein144 | -
R03223: 2-methyl-4-amino-5-hydroxymethylpyrimidine-diphosphate:4-methyl-5-(2-phosphoethyl)-thiazole 2-methyl-4-aminopyridine-5-methenyltransferase | H+ + 4-Methyl-5-(2-phosphoethyl)-thiazole + 2-Methyl-4-amino-5-hydroxymethylpyrimidine diphosphate => Diphosphate + Thiamin monophosphate | cytoplasm | - | COBRAProtein431 and COBRAProtein144 and COBRAProtein144 | -
R00615: Thiamin diphosphate phosphohydrolase | Orthophosphate + Thiamin monophosphate => H2O + Thiamin diphosphate | cytoplasm | - | COBRAProtein8 | -
R00617: ATP:thiamin-phosphate phosphotransferase | ATP + Thiamin monophosphate => ADP + Thiamin diphosphate | cytoplasm | - | COBRAProtein8 | -
R02135: thiamin monophosphate phosphohydrolase | Orthophosphate + Thiamine <=> H2O + Thiamin monophosphate | cytoplasm | - | - | -
R04448: ATP:4-methyl-5-(2-hydroxyethyl)-thiazole 2-phosphotransferase | ATP + 5-(2-Hydroxyethyl)-4-methylthiazole => ADP + 4-Methyl-5-(2-phosphoethyl)-thiazole | cytoplasm | - | COBRAProtein431 | -
R03472: unclear reaction, multi-step reaction | Aminoimidazole ribotide => 4-Amino-5-hydroxymethyl-2-methylpyrimidine | cytoplasm | - | COBRAProtein526 | -
R07463: glycine:oxygen oxidoreductase | Oxygen + Glycine => Hydrogen peroxide + Iminoglycine | cytoplasm | - | COBRAProtein15 | -
R07465: unclear reaction | L-Tyrosine + Iminoglycine => 4-Methyl-5-(2-phosphoethyl)-thiazole | cytoplasm | - | COBRAProtein543 | -
R10245: Spontaneous reaction | H2O + Iminoglycine => Ammonia + Glyoxylate | cytoplasm | - | - | -